Gut microbiome atlas model msp_0103: Vitamin B6 metabolism
Organism: [Clostridium] innocuum (metagenomic species pangenome msp_0103)
3 reactions.
The model file names no subsystems; reactions are grouped by the subsystem or pathway that their identifiers have in BiGG, VMH, KEGG or MetaCyc, so a group may be only a fragment of its pathway.

1. ATP:pyridoxal 5'-phosphotransferase (rxn00124), EC 2.7.1.35
   ATP + Pyridoxal -> ADP + Pyridoxal phosphate  (cytosol)

2. O-Phospho-4-hydroxy-L-threonine:2-oxoglutarate aminotransferase (rxn03445), EC 2.6.1.52
   2-Oxoglutarate + 4-(Phosphonooxy)-threonine <-> L-Glutamate + 2-Oxo-3-hydroxy-4-phosphobutanoate  (cytosol)

3. O-Phospho-4-hydroxy-L-threonine phospho-lyase (adding water) (rxn03446), EC 4.2.3.1
   H2O + 4-(Phosphonooxy)-threonine -> Phosphate + H+ + 4-Hydroxy-L-threonine  (cytosol)